Tryptophan Synthesis in an organism or community that the file does not name
Subsystem of 2015_08_10_model (marichards/methanococcus), a genome-scale metabolic model of an organism or community that the file does not name. It holds 8 reactions and 7 genes.

- NH3 + Chorismate -> H + H2O + Pyruvate + Anthranilate in the cytosol. Chorismate pyruvate-lyase (amino-accepting) (EC 4.1.3.27), encoded by mmp1006 and mmp1005.
- PRPP + Anthranilate -> PPi + N-5-phosphoribosyl-anthranilate in the cytosol. N-(5-Phospho-D-ribosyl)anthranilate:pyrophosphate (EC 2.4.2.18), encoded by mmp1007.
- N-5-phosphoribosyl-anthranilate <-> 1-2-carboxyphenylamino-1-deoxyribulose_5-phosphate in the cytosol. N-(5-Phospho-beta-D-ribosyl)anthranilate ketol-isomerase (EC 5.3.1.24), encoded by mmp1004.
- H + 1-2-carboxyphenylamino-1-deoxyribulose_5-phosphate -> CO2 + H2O + Indoleglycerol_phosphate in the cytosol. 1-(2-Carboxyphenylamino)-1-deoxy-D-ribulose-5-phosphate (EC 4.1.1.48), encoded by mmp1008.
- Indoleglycerol_phosphate <-> Glyceraldehyde3-phosphate + indol in the cytosol. (1S,2R)-1-C-(indol-3-yl)glycerol 3-phosphate (EC 4.1.2.8, 4.2.1.20), encoded by mmp1002 and mmp1003.
- L-Serine + indol -> H2O + L-Tryptophan in the cytosol. L-Serine hydro-lyase (adding indoleglycerol-phosphate) (EC 4.2.1.20), encoded by mmp1002 and mmp1003.
- L-Serine + Indoleglycerol_phosphate -> H2O + Glyceraldehyde3-phosphate + L-Tryptophan in the cytosol. L-Serine hydro-lyase (adding indoleglycerol-phosphate) (EC 4.2.1.20), encoded by mmp1002 and mmp1003.
- L-Glutamine + Chorismate -> H + L-Glutamate + Pyruvate + Anthranilate in the cytosol. Chorismate pyruvate-lyase (amino-accepting) (EC 4.1.3.27), encoded by mmp1006 and mmp1005.